Aromatic Compound degradation in an organism or community that the file does not name
Subsystem of CS_bin_19_pep (JianfengLiu1/Biohydrogen_GEMs_iMeta), a genome-scale metabolic model of an organism or community that the file does not name. It holds 5 reactions.
The model file names no subsystems; reactions are grouped by the subsystem or pathway that their identifiers have in BiGG, VMH, KEGG or MetaCyc, so a group may be only a fragment of its pathway.

1. Benzoylsuccinyl-CoA thiolase
   CoA + 4 H+ + O-Succinylbenzoyl-CoA <=> Benzoyl-CoA + Succinyl-CoA  (cytosol)
   MetaNetX MNXR96324

2. Succinyl:benzoate CoA transferase
   Benzoate + 4 H+ + Succinyl-CoA <=> Benzoyl-CoA + Succinate  (cytosol)
   MetaNetX MNXR104614

3. 4-hydroxybenzaldehyde dehydrogenase, EC 1.2.1.28, 1.2.1.64
   4-Hydroxybenzaldehyde + H2O + NAD+ => 4-Hydroxybenzoate + 2 H+ + NADH  (cytosol)
   Rhea http://identifiers.org/rhea/20305,http://identifiers.org/rhea/20306,http://identifiers.org/rhea/20307,http://identifiers.org/rhea/20308

4. 4-hydroxybenzoate--coenzyme A ligase, EC 6.2.1.27
   4-Hydroxybenzoate + ATP + CoA => 4 hydroxybenoyl CoA + AMP + Diphosphate  (cytosol)
   Rhea http://identifiers.org/rhea/23116,http://identifiers.org/rhea/23117,http://identifiers.org/rhea/23118,http://identifiers.org/rhea/23119

5. 4-hydroxybenzoylCoA reducatse
   4 hydroxybenoyl CoA + Ferredoxin (reduced form 4:2) + 6 H+ => Ferredoxin (oxidized form 4:2) + Benzoyl-CoA + H2O  (cytosol)